Glycine, serine and threonine metabolism in Saccharomyces cerevisiae S288C
Subsystem of The Consensus Genome-Scale Metabolic Model of Yeast (hongzhonglu/digital_cell_course), a genome-scale metabolic model of Saccharomyces cerevisiae S288C. It holds 26 reactions and 21 genes.

1. aspartate kinase, EC 2.7.2.4
   ATP + L-aspartate -> 4-phospho-L-aspartate + ADP  (cytoplasm)
   Genes: HOM3 [YER052C]
   Evidence: PMID 9315655
   KEGG R00480; MetaNetX MNXR96085

2. aspartate-semialdehyde dehydrogenase, EC 1.2.1.11
   4-phospho-L-aspartate + H+ + NADPH -> L-aspartate 4-semialdehyde + NADP(+) + phosphate  (cytoplasm)
   Genes: HOM2 [YDR158W]
   Evidence: PMID 2570346
   KEGG R02291; MetaNetX MNXR96039

3. homoserine dehydrogenase (NADH), EC 1.1.1.3
   H+ + L-aspartate 4-semialdehyde + NADH -> L-homoserine + NAD  (cytoplasm)
   Genes: HOM6 [YJR139C]
   Evidence: PMID 8500624, 11341914
   KEGG R01775; MetaNetX MNXR100734

4. homoserine kinase, EC 2.7.1.39
   ATP + L-homoserine -> ADP + H+ + O-phospho-L-homoserine  (cytoplasm)
   Genes: THR1 [YHR025W]
   Evidence: PMID 8973190
   KEGG R01771; MetaNetX MNXR100737

5. threonine synthase, EC 4.2.3.1
   H2O + O-phospho-L-homoserine -> L-threonine + phosphate  (cytoplasm)
   Genes: THR4 [YCR053W]
   Evidence: PMID 8082795
   KEGG R01466; MetaNetX MNXR104846

6. L-threonine deaminase, EC 4.3.1.17, 4.3.1.19
   L-threonine -> 2-oxobutanoate + ammonium  (cytoplasm)
   Genes: CHA1 [YCL064C]
   Evidence: PMID 1628804
   KEGG R00996; MetaNetX MNXR104714

7. threonine aldolase, EC 4.1.2.48
   L-threonine -> acetaldehyde + L-glycine  (cytoplasm)
   Genes: GLY1 [YEL046C]
   Evidence: PMID 9151955
   KEGG R00751; MetaNetX MNXR104833

8. glycine hydroxymethyltransferase, EC 2.1.2.1
   L-serine + THF <-> 5,10-methylenetetrahydrofolate + H2O + L-glycine  (cytoplasm)
   Genes: SHM2 [YLR058C]
   Evidence: PMID 8852837
   KEGG R00945; MetaNetX MNXR100142
   Note: alternative MetaNetX ID MNXR124474 (PR #220)

9. homoserine dehydrogenase (NADP), EC 1.1.1.3
   H+ + L-aspartate 4-semialdehyde + NADPH -> L-homoserine + NADP(+)  (cytoplasm)
   Genes: HOM6 [YJR139C]
   Evidence: PMID 8500624
   KEGG R01775; MetaNetX MNXR100734

10. L-allo-threonine dehydrogenase, EC 1.1.1.381
   L-allothreonine + NADP(+) <-> H+ + L-2-amino-3-oxobutanoate + NADPH  (cytoplasm)
   Genes: ORA1 [YMR226C]
   Evidence: PMID 12535615
   KEGG R10851; MetaNetX MNXR96121

11. glycine C-acetyltransferase
   CoA + L-2-amino-3-oxobutanoate -> acetyl-CoA + L-glycine  (cytoplasm)
   Evidence: PMID 3086094
   KEGG R00371; MetaNetX MNXR100313

12. L-2-amino-3-oxobutanoate decarboxylation (spontaneous)
   H+ + L-2-amino-3-oxobutanoate -> aminoacetone + CO2  (cytoplasm)
   KEGG R03758; MetaNetX MNXR95851

13. Aminoacetone:oxygen oxidoreductase(deaminating)(flavin-containing)
   aminoacetone + H2O + oxygen -> ammonium + hydrogen peroxide + methylglyoxal  (cytoplasm)
   Evidence: PMID 3086094
   KEGG R02529; MetaNetX MNXR95149

14. L-serine dehydrogenase, EC 1.1.1.381
   L-serine + NADP(+) -> H+ + L-alpha-formylglycine + NADPH  (cytoplasm)
   Genes: ORA1 [YMR226C]
   Evidence: PMID 12535615
   KEGG R06126; MetaNetX MNXR101242

15. glycine hydroxymethyltransferase, EC 2.1.2.1
   L-serine + THF <-> 5,10-methylenetetrahydrofolate + H2O + L-glycine  (mitochondrion)
   Genes: SHM1 [YBR263W]
   Evidence: PMID 22672422, 8852837
   KEGG R00945; MetaNetX MNXR100142
   Note: alternative MetaNetX ID MNXR124474 (PR #220)

16. glycine cleavage system, EC 1.4.4.2, 1.8.1.4, 2.1.2.10
   L-glycine + NAD + THF -> 5,10-methylenetetrahydrofolate + ammonium + CO2 + NADH  (mitochondrion)
   Genes: GCV3 [YAL044C] and GCV1 [YDR019C] and LPD1 [YFL018C] and GCV2 [YMR189W]

17. glycine-cleavage complex (lipoamide), EC 1.2.4.2, 1.4.4.2, 1.8.1.4, 2.1.2.10, 2.3.1.61
   dihydrolipoamide + NAD -> H+ + lipoamide + NADH  (mitochondrion)
   Genes: (GCV3 [YAL044C] and GCV1 [YDR019C] and LPD1 [YFL018C] and GCV2 [YMR189W]) or (KGD2 [YDR148C] and LPD1 [YFL018C] and KGD1 [YIL125W])
   KEGG R01698; MetaNetX MNXR100066

18. L-allo-threonine aldolase, EC 4.1.2.48
   L-allothreonine -> acetaldehyde + L-glycine  (cytoplasm)
   Genes: GLY1 [YEL046C]
   Evidence: PMID 9151955
   KEGG R06171; MetaNetX MNXR104834

19. phosphoglycerate dehydrogenase, EC 1.1.1.399, 1.1.1.95
   3-phosphonato-D-glycerate(3-) + NAD -> 3-phospho-hydroxypyruvate + H+ + NADH  (cytoplasm)
   Genes: SER3 [YER081W] or SER33 [YIL074C]
   Evidence: PMID 12525494
   KEGG R01513; MetaNetX MNXR102527

20. phosphoserine transaminase, EC 2.6.1.52
   3-phospho-hydroxypyruvate + L-glutamate -> 2-oxoglutarate + 3-phospho-serine  (cytoplasm)
   Genes: SER1 [YOR184W]
   Evidence: PMID 8017107
   KEGG R04173; MetaNetX MNXR103225

21. phosphoglycerate dehydrogenase, EC 1.1.1.95
   NAD + 2-hydroxyglutarate <-> 2-oxoglutarate + H+ + NADH  (cytoplasm)
   Genes: SER33 [YIL074C] or SER3 [YER081W]
   KEGG R08198; MetaNetX MNXR111769
   Note: metabolites observed in metabolomics data (PR #156)

22. phosphoserine phosphatase (L-serine), EC 3.1.3.3
   3-phospho-serine + H2O -> L-serine + phosphate  (cytoplasm)
   Genes: SER2 [YGR208W]
   Evidence: PMID 1326413
   KEGG R00582; MetaNetX MNXR103260

23. cystathionine beta-synthase, EC 4.2.1.22
   L-homocysteine + L-serine -> H2O + L-cystathionine  (cytoplasm)
   Genes: CYS4 [YGR155W]
   Evidence: PMID 10766767
   KEGG R01290; MetaNetX MNXR97019

24. L-serine deaminase, EC 4.3.1.17, 4.3.1.19
   L-serine -> ammonium + pyruvate  (cytoplasm)
   Genes: CHA1 [YCL064C]
   Evidence: PMID 2194168
   KEGG R00220; MetaNetX MNXR104339

25. acid phosphatase / phosphotransferase, EC 3.1.3.-
   H2O + O-phospho-L-threonine -> L-threonine + phosphate  (cytoplasm)
   MetaNetX MNXR103332
   Note: added after the Biolog update (PR #149); rhea:30579;O-phospho-L-threonine_P Source

26. D-O-Phosphoserine phosphohydrolase, EC 3.1.3.3
   H2O + O-phosphonatooxy-D-serine(2-) <-> phosphate + D-Serine  (cytoplasm)
   KEGG R02853; MetaNetX MNXR103265
   Note: added after the Biolog update (PR #149); rhea:24873;O-phosphonatooxy-D-serine(2-)_P Source

Genes: HOM3, HOM2, CYS4, GCV3, GCV1, LPD1, GCV2, SHM2, SHM1, KGD2, KGD1, HOM6, THR1, GLY1, ORA1, CHA1, SER3, SER33, SER2, SER1, THR4